One subsystem of Enterobacter-Hormaechei (paromita98/RECONSTRUCTION-OF-GENOME-SCALE-METABOLIC-MODEL), a genome-scale metabolic model of Enterobacter hormaechei: 13 reactions and 4 genes.

1. Adenosine aminohydrolase, EC 3.5.4.4
   H2O + H+ + Adenosine -> NH3 + Inosine  (cytosol)
   Genes: NZ_CP035385_1_2051934_2050942

2. inosine:phosphate alpha-D-ribosyltransferase, EC 2.4.2.1
   Phosphate + Inosine <-> Ribose 1-phosphate + HYXN  (cytosol)
   Genes: NZ_CP035385_1_3541166_3540438 or NZ_CP035385_1_622568_623284

3. Deoxyinosine:orthophosphate ribosyltransferase, EC 2.4.2.1
   Phosphate + Deoxyinosine <-> HYXN + deoxyribose-1-phosphate  (cytosol)
   Genes: NZ_CP035385_1_3541166_3540438 or NZ_CP035385_1_619858_621162 or NZ_CP035385_1_622568_623284

4. Deoxyguanosine:orthophosphate ribosyltransferase, EC 2.4.2.1
   Phosphate + Deoxyguanosine <-> Guanine + deoxyribose-1-phosphate  (cytosol)
   Genes: NZ_CP035385_1_3541166_3540438 or NZ_CP035385_1_619858_621162 or NZ_CP035385_1_622568_623284

5. guanosine:phosphate alpha-D-ribosyltransferase, EC 2.4.2.1
   Phosphate + Guanosine <-> Ribose 1-phosphate + Guanine  (cytosol)
   Genes: NZ_CP035385_1_3541166_3540438 or NZ_CP035385_1_622568_623284

6. Adenosine:phosphate alpha-D-ribosyltransferase, EC 2.4.2.1
   Phosphate + Adenosine <-> Adenine + Ribose 1-phosphate  (cytosol)
   Genes: NZ_CP035385_1_3541166_3540438 or NZ_CP035385_1_622568_623284

7. Deoxyadenosine:orthophosphate ribosyltransferase, EC 2.4.2.1
   Phosphate + Deoxyadenosine <-> Adenine + deoxyribose-1-phosphate  (cytosol)
   Genes: NZ_CP035385_1_3541166_3540438 or NZ_CP035385_1_622568_623284

8. deoxyuridine:orthophosphate 2-deoxy-D-ribosyltransferase, EC 2.4.2.1
   Phosphate + Deoxyuridine <-> Uracil + deoxyribose-1-phosphate  (cytosol)
   Genes: NZ_CP035385_1_3541166_3540438 or NZ_CP035385_1_619858_621162 or NZ_CP035385_1_622568_623284

9. purine-nucleoside:phosphate ribosyltransferase, EC 2.4.2.1
   Phosphate + Nebularine <-> Ribose 1-phosphate + Purine  (cytosol)
   Genes: NZ_CP035385_1_3541166_3540438 or NZ_CP035385_1_622568_623284

10. N-Ribosylnicotinamide:orthophosphate ribosyltransferase, EC 2.4.2.1
   Phosphate + N-Ribosylnicotinamide -> H+ + Ribose 1-phosphate + Nicotinamide  (cytosol)
   Genes: NZ_CP035385_1_3541166_3540438 or NZ_CP035385_1_622568_623284

11. Nicotinate D-ribonucleoside:orthophosphate ribosyltransferase, EC 2.4.2.1
   Phosphate + Nicotinate D-ribonucleoside -> H+ + Ribose 1-phosphate + Niacin  (cytosol)
   Genes: NZ_CP035385_1_3541166_3540438 or NZ_CP035385_1_622568_623284

12. Xanthosine:orthophosphate ribosyltransferase, EC 2.4.2.1
   Phosphate + Xanthosine -> Ribose 1-phosphate + XAN  (cytosol)
   Genes: NZ_CP035385_1_3541166_3540438 or NZ_CP035385_1_622568_623284

13. Deoxyadenosine aminohydrolase, EC 3.5.4.4
   H2O + H+ + Deoxyadenosine -> NH3 + Deoxyinosine  (cytosol)
   Genes: NZ_CP035385_1_2051934_2050942

Subsystem: purine deoxyribonucleosides degradation I